EMBL GEMs Acetobacterium wieringae DSM 1911: Vitamins and Cofactor Biosynthesis
Organism: Acetobacterium wieringae DSM 1911
7 reactions and 5 genes.
The model file names no subsystems; reactions are grouped by the subsystem or pathway that their identifiers have in BiGG, VMH, KEGG or MetaCyc, so a group may be only a fragment of its pathway.

- CoA + H2O => 2 H+ + Pantetheine 4'-phosphate + Adenosine 3',5'-bisphosphate in the cytosol. Acyl Carrier Protein Synthase (EC 3.6.1.-), encoded by WP_084633412.1.
- 4-Amino-5-hydroxymethyl-2-methylpyrimidine + CTP => 4-Amino-2-methyl-5-phosphomethylpyrimidine + CDP + H+ in the cytosol. Hydroxymethylpyrimidine kinase (CTP), encoded by WP_070370905.1.
- 4-Amino-5-hydroxymethyl-2-methylpyrimidine + UTP => 4-Amino-2-methyl-5-phosphomethylpyrimidine + H+ + UDP in the cytosol. Hydroxymethylpyrimidine kinase (UTP), encoded by WP_070370905.1.
- 4-Amino-5-hydroxymethyl-2-methylpyrimidine + GTP => 4-Amino-2-methyl-5-phosphomethylpyrimidine + GDP + H+ in the cytosol. Hydroxymethylpyrimidine kinase (GTP), encoded by WP_070370905.1.
- 2-C-methyl-D-erythritol 2,4-cyclodiphosphate + H+ + Ferredoxin (reduced form 4:2) => 1-hydroxy-2-methyl-2-(E)-butenyl 4-diphosphate + H2O + Ferredoxin (oxidized form 4:2) in the cytosol. 2C-methyl-D-erythritol 2,4 cyclodiphosphate dehydratase, encoded by WP_070371939.1.
- FADH2 + H+ + 5,10-Methylenetetrahydrofolate => 5-Methyltetrahydrofolate + FAD in the cytosol. 5,10-methylenetetrahydrofolate reductase (FADH2) (EC 1.7.99.5), encoded by WP_070372691.1.
- D-4'-Phosphopantothenate + CTP + L-Cysteine => N-((R)-4-Phosphopantothenoyl)-L-cysteine + CDP + H+ + Phosphate in the cytosol. Phosphopantothenate-cysteine ligase (EC 6.3.2.5), encoded by WP_070370599.1.